One subsystem of SRR9206170.asm1 (Gibbons-Lab/2021_microbiome_course_data), a genome-scale metabolic model of an organism or community that the file does not name: 10 reactions and 6 genes.
The model file names no subsystems; reactions are grouped by the subsystem or pathway that their identifiers have in BiGG, VMH, KEGG or MetaCyc, so a group may be only a fragment of its pathway.

reaction | equation | compartment | EC | gene rule | PMID
3  nucleotidase  guanosine 3  phosphate | Guanosine 3 phosphate + H2O <-> Guanosine + Phosphate | cytosol | 3.1.3.6 | k141_615_18 | -
Deoxycytidine kinase | ATP + Deoxycytidine -> ADP + DCMP + H+ | cytosol | 2.7.1.145, 2.7.1.213, 2.7.1.74 | k141_323_35 | -
Deoxyinosine kinase | ATP + Deoxyinosine -> ADP + DIMP C10H12N4O7P + H+ | cytosol | - | k141_423_44 | -
NAD kinase  GTP | GTP + Nicotinamide adenine dinucleotide -> GDP + H+ + Nicotinamide adenine dinucleotide phosphate | cytosol | 2.7.1.23 | k141_242_16 | -
NAD kinase  dATP | DATP + Nicotinamide adenine dinucleotide -> DADP + H+ + Nicotinamide adenine dinucleotide phosphate | cytosol | 2.7.1.23 | k141_242_16 | -
NAD kinase  dGTP | DGTP + Nicotinamide adenine dinucleotide -> DGDP + H+ + Nicotinamide adenine dinucleotide phosphate | cytosol | 2.7.1.23 | k141_242_16 | -
NAD kinase  dCTP | DCTP + Nicotinamide adenine dinucleotide -> DCDP + H+ + Nicotinamide adenine dinucleotide phosphate | cytosol | 2.7.1.23 | k141_242_16 | -
NAD kinase  dTTP | DTTP + Nicotinamide adenine dinucleotide -> DTDP + H+ + Nicotinamide adenine dinucleotide phosphate | cytosol | 2.7.1.23 | k141_242_16 | -
Phosphoribosylformylglycinamidine synthase | ATP + N2-Formyl-N1-(5-phospho-D-ribosyl)glycinamide + L-Glutamine + H2O -> ADP + 2-(Formamido)-N1-(5-phospho-D-ribosyl)acetamidine + L-Glutamate + 2 H+ + Phosphate | cytosol | 6.3.5.3 | k141_447_28 | -
Phosphoribosylaminoimidazole synthetase | ATP + 2-(Formamido)-N1-(5-phospho-D-ribosyl)acetamidine -> ADP + 5-amino-1-(5-phospho-D-ribosyl)imidazole + H+ + Phosphate | cytosol | 6.3.3.1 | k141_447_31 | -

Subsystem: Nucleotides and nucleic acids